Gut microbiome atlas model msp_1125: Lysine degradation
Organism: Eggerthella sp. CAG:368 (metagenomic species pangenome msp_1125)
4 reactions.
The model file names no subsystems; reactions are grouped by the subsystem or pathway that their identifiers have in BiGG, VMH, KEGG or MetaCyc, so a group may be only a fragment of its pathway.

reaction | equation | compartment | EC | gene rule | PMID
glutarate-semialdehyde:NAD+ oxidoreductase | H2O + NAD + 5-Oxopentanoate => NADH + 2 H+ + Glutarate | cytosol | 1.2.1.20 | - | -
4-Trimethylammoniobutanal:NAD+ 1-oxidoreductase | H2O + NAD + 4-Trimethylammoniobutanal => NADH + 2 H+ + gamma-butyrobetaine | cytosol | 1.2.1.3, 1.2.1.47 | - | -
5,10-Methylenetetrahydrofolate:glycine hydroxymethyltransferase | Glycine + 4-Trimethylammoniobutanal <=> 3-Hydroxy-N6,N6,N6-trimethyl-L-lysine | cytosol | 2.1.2.1, 4.1.2.- | - | -
D-Lysine:2-oxocarboxylate aminotransferase | D-Lysine + 2-Oxo acid <=> H+ + 2-Oxo-6-aminocaproate + D-Amino acid | cytosol | 2.6.1.21 | - | -